One subsystem of Generic genome-scale metabolic model of Homo sapiens (vttresearch/Comp2GPR), a genome-scale metabolic model of Homo sapiens: 34 reactions and 26 genes.
The model file names no subsystems; reactions are grouped by the subsystem or pathway that their identifiers have in BiGG, VMH, KEGG or MetaCyc, so a group may be only a fragment of its pathway.

1. phosphatidylinositol N-acetylglucosaminyltransferase (PI pool), EC 2.4.1.198
   PI pool + UDP-N-acetylglucosamine => H+ + N-acetyl-D-glucosaminylphosphatidylinositol + UDP  (endoplasmic reticulum)
   Genes: (DPM2 and PIGA and PIGP and PIGH and PIGY and PIGC and PIGQ) or PYURF
   KEGG R05916; MetaNetX MNXR109940

2. phosphatidylinositol glycan anchor biosynthesis class L, EC 3.5.1.89
   H2O + N-acetyl-D-glucosaminylphosphatidylinositol => 6-(alpha-D-glucosaminyl)-1-phosphatidyl-1D-myo-inositol + acetate  (endoplasmic reticulum)
   Genes: PIGL
   KEGG R05917; MetaNetX MNXR109941

3. phosphatidylinositol glycan anchor biosynthesis class W, EC 2.3.-.-
   6-(alpha-D-glucosaminyl)-1-phosphatidyl-1D-myo-inositol + palmitoyl-CoA => CoA + glucosaminyl-acylphosphatidylinositol  (endoplasmic reticulum)
   Genes: PIGW
   KEGG R05918; MetaNetX MNXR109942

4. dolichyl-phosphate-D-mannose to dolichyl-phosphate conversion, EC 2.4.1.-
   dolichyl-phosphate-D-mannose + glucosaminyl-acylphosphatidylinositol => dolichyl-phosphate + H+ + mgacpail heparan sulfate  (endoplasmic reticulum)
   Genes: PIGX and PIGM
   KEGG R05919; MetaNetX MNXR100422, MNXR109943

5. phosphatidylinositol glycan anchor biosynthesis class V, EC 2.4.1.-
   dolichyl-phosphate-D-mannose + mgacpail heparan sulfate => dolichyl-phosphate + H+ + m2gacpail heparan sulfate  (endoplasmic reticulum)
   Genes: PIGV
   KEGG R05921; MetaNetX MNXR100490, MNXR109945

6. phosphatidylinositol glycan anchor biosynthesis class B, EC 2.4.1.-
   dolichyl-phosphate-D-mannose + m2gacpail heparan sulfate => dolichyl-phosphate + H+ + m3gacpail heparan sulfate  (endoplasmic reticulum)
   Genes: PIGB
   KEGG R05922; MetaNetX MNXR100499, MNXR109946

7. m3gacpail heparan sulfate to 1,2-diacylglycerol-LD-PE pool conversion
   m3gacpail heparan sulfate + PE-LD pool => 1,2-diacylglycerol-LD-PE pool + em3gacpail heparan sulfate  (endoplasmic reticulum)
   Genes: (PIGF and PIGG) or (PIGF and PIGO)
   KEGG R08107; MetaNetX MNXR100501, MNXR111686

8. em3gacpail heparan sulfate to 1,2-diacylglycerol-LD-PE pool conversion
   em3gacpail heparan sulfate + PE-LD pool => 1,2-diacylglycerol-LD-PE pool + emem2gacpail heparan sulfate  (endoplasmic reticulum)
   Genes: PIGF and PIGG

9. phosphatidylinositol glycan anchor biosynthesis class N, EC 2.7.-.-
   emem2gacpail heparan sulfate + PE-LD pool => 1,2-diacylglycerol-LD-PE pool + gpi heparan sulfate  (endoplasmic reticulum)
   Genes: PIGN

10. H8 Mannosyltransferase, Endoplasmic Reticulum, EC 2.4.1.-
   dolichyl-phosphate-D-mannose + gpi heparan sulfate => dolichyl-phosphate + H+ + Mannosyl-3-(Phosphoethanolaminyl-Mannosyl)-Glucosaminyl-Acylphosphatidylinositol (M4A)  (endoplasmic reticulum)
   Genes: PIGZ
   Evidence: PMID 15208306
   MetaNetX MNXR100537

11. H8 Mannosyltransferase, Endoplasmic Reticulum, EC 2.4.1.-
   dolichyl-phosphate-D-mannose + gpi heparan sulfate => dolichyl-phosphate + H+ + Mannosyl-3-(Phosphoethanolaminyl-Mannosyl)-Glucosaminyl-Acylphosphatidylinositol (M4A))  (endoplasmic reticulum)
   Genes: PIGZ
   Evidence: PMID 15208306
   MetaNetX MNXR100538

12. M4A Transamidase, Endoplasmic Reticulum, EC 1.4.3.14
   glycophosphatidylinositol-(GPI)-anchored-protein-precursor + Mannosyl-3-(Phosphoethanolaminyl-Mannosyl)-Glucosaminyl-Acylphosphatidylinositol (M4A)) => gpi_sig + Mannosyl-3-(Phosphoethanolaminyl-Mannosyl)-Glucosaminyl-Acylphosphatidylinositol-Protein (M4A)  (endoplasmic reticulum)
   Genes: GPAA1 and PIGK and PIGT and PIGS and PIGU
   Evidence: PMID 10727241, 11483512, 12802054, 15208306, 9356492, 9468317
   MetaNetX MNXR101312

13. glycophosphatidylinositol... to gpi_prot heparan sulfate conversion, EC 2.6.1.-
   glycophosphatidylinositol-(GPI)-anchored-protein-precursor + gpi heparan sulfate => gpi_prot heparan sulfate + gpi_sig  (endoplasmic reticulum)
   Genes: GPAA1 and PIGK and PIGT and PIGS and PIGU
   MetaNetX MNXR100539

14. post-GPI attachment to proteins inositol deacylase (gpi_prot heparan sulfate), EC 3.1.-.-
   gpi_prot heparan sulfate + H2O => dgpi_prot heparan sulfate + H+ + palmitate  (endoplasmic reticulum)
   Genes: PGAP1
   MetaNetX MNXR100419

15. phosphatidylinositol glycan anchor biosynthesis class N, EC 2.7.-.-
   em3gacpail heparan sulfate + PE-LD pool => 1,2-diacylglycerol-LD-PE pool + em2emgacpail heparan sulfate  (endoplasmic reticulum)
   Genes: PIGN

16. phosphatidylinositol glycan anchor biosynthesis class Z, EC 2.4.1.-
   dolichyl-phosphate-D-mannose + em2emgacpail heparan sulfate => dolichyl-phosphate + H+ + mem2emgacpail heparan sulfate  (endoplasmic reticulum)
   Genes: PIGZ
   MetaNetX MNXR100530

17. M4B Phosphoethanolaminyl Transferase, Endoplasmic Reticulum
   mem2emgacpail heparan sulfate + PE-LD pool => 1,2-diacylglycerol-LD-PE pool + Mannosyl-3-(Phosphoethanolaminyl-Mannosyl)-Glucosaminyl-Acylphosphatidylinositol (M4A))  (endoplasmic reticulum)
   Genes: PIGF and PIGG
   Evidence: PMID 15208306, 15632136
   MetaNetX MNXR101314

18. glycophosphatidylinositol-(GPI)-anchored-protein-precursor to gpi_sig conversion, EC 2.6.1.-
   glycophosphatidylinositol-(GPI)-anchored-protein-precursor + mem2emgacpail heparan sulfate => gpi_sig + mem2emgacpail_prot heparan sulfate  (endoplasmic reticulum)
   Genes: GPAA1 and PIGK and PIGT and PIGS and PIGU
   MetaNetX MNXR101316

19. em2emgacpail heparan sulfate to 1,2-diacylglycerol-LD-PE pool conversion
   em2emgacpail heparan sulfate + PE-LD pool => 1,2-diacylglycerol-LD-PE pool + gpi heparan sulfate  (endoplasmic reticulum)
   Genes: PIGF and PIGG
   MetaNetX MNXR100527

20. em2emgacpail heparan sulfate to em2emgacpail_prot heparan sulfate conversion, EC 2.6.1.-
   em2emgacpail heparan sulfate + glycophosphatidylinositol-(GPI)-anchored-protein-precursor => em2emgacpail_prot heparan sulfate + gpi_sig  (endoplasmic reticulum)
   Genes: GPAA1 and PIGK and PIGT and PIGS and PIGU

21. post-GPI attachment to proteins inositol deacylase, EC 3.1.-.-
   em2emgacpail_prot heparan sulfate + H2O => dem2emgacpail_prot heparan sulfate + H+ + palmitate  (endoplasmic reticulum)
   Genes: PGAP1
   MetaNetX MNXR100417

22. phosphatidylinositol glycan anchor biosynthesis class N (m3gacpail heparan sulfate), EC 2.7.-.-
   m3gacpail heparan sulfate + PE-LD pool => 1,2-diacylglycerol-LD-PE pool + m2emgacpail heparan sulfate  (endoplasmic reticulum)
   Genes: PIGN
   MetaNetX MNXR100503

23. phosphatidylinositol glycan anchor biosynthesis class Z, EC 2.4.1.-
   dolichyl-phosphate-D-mannose + m2emgacpail heparan sulfate => dolichyl-phosphate + H+ + m3emgacpail heparan sulfate  (endoplasmic reticulum)
   Genes: PIGZ
   MetaNetX MNXR100521

24. m3emgacpail heparan sulfate to 1,2-diacylglycerol-LD-PE pool conversion
   m3emgacpail heparan sulfate + PE-LD pool => 1,2-diacylglycerol-LD-PE pool + mem2emgacpail heparan sulfate  (endoplasmic reticulum)
   Genes: (PIGF and PIGG) or (PIGF and PIGO)
   MetaNetX MNXR101318

25. m2emgacpail heparan sulfate to 1,2-diacylglycerol-LD-PE pool conversion
   m2emgacpail heparan sulfate + PE-LD pool => 1,2-diacylglycerol-LD-PE pool + em2emgacpail heparan sulfate  (endoplasmic reticulum)
   Genes: (PIGF and PIGG) or (PIGF and PIGO)
   MetaNetX MNXR100518

26. glycophosphatidylinositol-(GPI)-anchored-protein-precursor to gpi_sig conversion, EC 2.6.1.-
   glycophosphatidylinositol-(GPI)-anchored-protein-precursor + m3gacpail heparan sulfate => gpi_sig + m3gacpail_prot heparan sulfate  (endoplasmic reticulum)
   Genes: GPAA1 and PIGK and PIGT and PIGS and PIGU
   MetaNetX MNXR101312

27. phosphatidylinositol glycan anchor biosynthesis class N (m2gacpail heparan sulfate), EC 2.7.-.-
   m2gacpail heparan sulfate + PE-LD pool => 1,2-diacylglycerol-LD-PE pool + memgacpail heparan sulfate  (endoplasmic reticulum)
   Genes: PIGN
   KEGG R05920; MetaNetX MNXR100496, MNXR109944

28. phosphatidylinositol glycan anchor biosynthesis class B, EC 2.4.1.-
   dolichyl-phosphate-D-mannose + memgacpail heparan sulfate => dolichyl-phosphate + H+ + m2emgacpail heparan sulfate  (endoplasmic reticulum)
   Genes: PIGB
   MetaNetX MNXR96318

29. phosphatidylinositol glycan anchor biosynthesis class N (mgacpail heparan sulfate), EC 2.7.-.-
   mgacpail heparan sulfate + PE-LD pool => 1,2-diacylglycerol-LD-PE pool + emgacpail heparan sulfate  (endoplasmic reticulum)
   Genes: PIGN
   MetaNetX MNXR100486

30. phosphatidylinositol glycan anchor biosynthesis class V, EC 2.4.1.-
   dolichyl-phosphate-D-mannose + emgacpail heparan sulfate => dolichyl-phosphate + H+ + memgacpail heparan sulfate  (endoplasmic reticulum)
   Genes: PIGV
   MetaNetX MNXR100516

31. glycoprotein-phosphatidylinositol phosphatidohydrolase, EC 3.1.4.50
   6-(alpha-D-glucosaminyl)-1-phosphatidyl-1D-myo-inositol + H2O => 6-(alpha-D-glucosaminyl)-1D-myo-inositol + 2 H+ + phosphatidate-LD-PI pool  (endoplasmic reticulum)
   Genes: GPLD1
   KEGG R06623; MetaNetX MNXR110401

32. phosphatidylinositol N-acetylglucosaminyltransferase (PI pool), EC 2.4.1.198
   PI pool + UDP-N-acetylglucosamine => H+ + N-acetyl-D-glucosaminylphosphatidylinositol + UDP  (cytosol)
   Genes: (DPM2 and PIGA and PIGP and PIGH and PIGY and PIGC and PIGQ) or PYURF
   KEGG R05916; MetaNetX MNXR102820

33. phosphatidylinositol glycan anchor biosynthesis class L, EC 3.5.1.89
   H2O + N-acetyl-D-glucosaminylphosphatidylinositol => 6-(alpha-D-glucosaminyl)-1-phosphatidyl-1D-myo-inositol + acetate  (cytosol)
   Genes: PIGL
   KEGG R05917; MetaNetX MNXR95257

34. phosphatidylinositol glycan anchor biosynthesis class W, EC 2.3.-.-
   6-(alpha-D-glucosaminyl)-1-phosphatidyl-1D-myo-inositol + palmitoyl-CoA => CoA + glucosaminyl-acylphosphatidylinositol  (cytosol)
   Genes: PIGW
   KEGG R05918; MetaNetX MNXR100415

Genes: PIGZ, GPAA1, PIGK, PIGT, PIGS, PIGU, PIGF, PIGG, DPM2, PIGA, PIGP, PIGH, PIGY, PIGC, PIGQ, PYURF, PIGL, PIGW, GPLD1, PIGX, PIGM, PIGV, PIGB, PIGN, PIGO, PGAP1

Subsystem: Glycosylphosphatidylinositol (GPI)-anchor biosynthesis